CoA synthesis in Atopobium minutum 10063974
Subsystem of AGORA 1.03 Atopobium minutum 10063974, a genome-scale metabolic model of Atopobium minutum 10063974. It holds 9 reactions and 7 genes.

1. acyl-carrier protein synthase, EC 2.7.8.7
   apoprotein + CoA → acyl carrier protein + H+ + adenosine 3,5-bismonophosphate(4-)  (cytosol)
   Genes: g.32451.CDS.1496 or g.32451.CDS.617

2. Pantothenate Kinase, EC 2.7.1.33
   ATP + (R)-Pantothenate → D-4-Phosphopantothenate + ADP + H+  (cytosol)
   Genes: 997872.3.peg.323

3. Phosphopantothenate-Cysteine Ligase, EC 6.3.2, 6.3.2.5
   D-4-Phosphopantothenate + ATP + L-cysteine → N-((R)-4-Phosphopantothenoyl)-L-cysteine + AMP + H+ + Diphosphate  (cytosol)
   Genes: 997872.3.peg.867

4. Phosphopantothenoylcysteine Decarboxylase, EC 4.1.1.36
   N-((R)-4-Phosphopantothenoyl)-L-cysteine + H+ → CO2 + Pantetheine 4-phosphate  (cytosol)
   Genes: 997872.3.peg.867

5. Phosphopantetheine Adenylyltransferase (Ec 2.7.7.3)
   ATP + H+ + Pantetheine 4-phosphate → Dephospho-CoA + Diphosphate  (cytosol)
   Genes: 997872.3.peg.762

6. Dephospho Coenzyme A Kinase, EC 2.7.1.24
   ATP + Dephospho-CoA → ADP + CoA + H+  (cytosol)

7. (R)-4-Phosphopantothenate:L-Cysteine Ligase Ec:6.3.2.5
   D-4-Phosphopantothenate + CTP + L-cysteine → N-((R)-4-Phosphopantothenoyl)-L-cysteine + CMP + H+ + Diphosphate  (cytosol)
   Genes: g.32451.CDS.435

8. 2 dehydropantoate formaldehyde lyase 3 methyl 2 oxobutanoate forming
   2-Dehydropantoate ⇌ 3-methyl-2-oxobutanoate + formaldehyde  (cytosol)
   Genes: g.32451.CDS.101

9. 3-methyl-2-oxobutanoate hydroxymethyltransferase, EC 2.1.2.11
   3-methyl-2-oxobutanoate + H2O + 5,10-Methylenetetrahydrofolate → 2-Dehydropantoate + 5,6,7,8-Tetrahydrofolate  (cytosol)
   Genes: g.32451.CDS.101

Genes: g.32451.CDS.101, g.32451.CDS.1496, g.32451.CDS.617, 997872.3.peg.323, 997872.3.peg.867, 997872.3.peg.762, g.32451.CDS.435